Reactions with no subsystem in Enterococcus faecalis YI6 1
Subsystem of AGORA2 Enterococcus faecalis YI6 1, a genome-scale metabolic model of Enterococcus faecalis YI6 1, version 2.01. It holds 11 reactions and 10 genes.

1. ATP synthase (four protons for one ATP) (ATPS4), EC 3.6.3.14
   ADP [cytosol] + 4 H+ [extracellular space] + phosphate [cytosol] -> ATP [cytosol] + H2O [cytosol] + 3 H+ [cytosol]
   Genes: UMS_RS06410 and unknown gene and UMS_RS06415 and unknown gene and UMS_RS06405 and unknown gene and UMS_RS06425 and UMS_RS06420 and unknown gene

2. cytochrome oxidase bd (ubiquinol-8: 2 protons) (CYTBD), EC 1.10.3.14
   2 H+ [cytosol] + 0.5 O2 [cytosol] + Ubiquinol-8 [cytosol] -> H2O [cytosol] + 2 H+ [extracellular space] + Ubiquinone-8 [cytosol]
   Genes: 1158667.3.1848_19.peg or 1158667.3.1849.peg

3. frdo (FRDO), EC 1.18.1.2
   Reduced ferredoxin + NADP+ -> Oxidized ferredoxin + H+ + NADPH  (cytosol)

4. hydrogenase (ubiquinone-8: 2 protons) (HYD1), EC 1.12.99.6
   Hydrogen [cytosol] + 2 H+ [cytosol] + Ubiquinone-8 [cytosol] -> 2 H+ [extracellular space] + Ubiquinol-8 [cytosol]
   Genes: unknown gene and UMS_RS12865 and unknown genes

5. NADH dehydrogenase (ubiquinone-8 ) (NADH5), EC 1.6.5.3
   H+ + NADH + Ubiquinone-8 -> NAD+ + Ubiquinol-8  (cytosol)
   Genes: UMS_RS15750 or UMS_RS12835

6. cytochrome oxidase bd (menaquinol-8: 2 protons) (CYTBD2), EC 1.10.3.12
   2 H+ [cytosol] + Menaquinol 8 [cytosol] + 0.5 O2 [cytosol] -> H2O [cytosol] + 2 H+ [extracellular space] + Menaquinone 8 [cytosol]
   Genes: 1158667.3.1848_19.peg or 1158667.3.1849.peg

7. NADH dehydrogenase (menaquinone-8 & 0 protons) (NADH10), EC 1.6.5.3
   H+ + Menaquinone 8 + NADH -> Menaquinol 8 + NAD+  (cytosol)
   Genes: UMS_RS15750 or UMS_RS12835

8. Trimethylamine N-oxide reductase (menaquinol 8) (TMAOR1), EC 1.6.6.9
   H+ + Menaquinol 8 + Trimethylamine N-oxide -> H2O + Menaquinone 8 + trimethylamine  (cytosol)

9. bio1
   0.0079397 10-Formyltetrahydrofolate + 0.0079397 2-Demethylmenaquinone 8 + 0.0079397 5-Methyltetrahydrofolate + 0.0079397 acyl carrier protein + 0.0018061 Peptidoglycan polymer (n subunits) + 0.0079397 Adenosylcobalamin + 0.0018061 Anteisoheptadecanoyllipoteichoic acid (n=24), linked, unsubstituted + 0.0018061 Anteisoheptadecanoyllipoteichoic acid (n=24), linked, N-acetyl-D-glucosamine + 0.0018061 Anteisoheptadecanoyllipoteichoic acid (n=24), linked, D-alanine substituted + 0.0018061 Anteisoheptadecanoyllipoteichoic acid (n=24), linked, glucose substituted + 0.26756 L-alanine + 0.0079397 S-Adenosyl-L-methionine + 0.1934 L-arginine + 0.14833 L-asparagine + 0.14833 L-aspartate + 41.2914 ATP + 0.0079397 calcium(2+) + 0.0079397 Chloride + 0.0085871 cardiolipin (tetraoctadecanoyl, n-C18:0) + 0.0085871 cardiolipin (14-methyl-hexadecanoyl, anteiso-C17) + 0.0085871 cardiolipin (15-methyl-hexadecanoyl, iso-C17) + 0.0079397 CoA + 0.0079397 Co2+ + 0.026124 CTP + 0.0079397 Cu2+ + 0.056954 L-cysteine + 0.016798 dATP + 0.010079 dCTP + 0.010079 dGTP + DNA replication + 0.016798 dTTP + 0.0079397 FAD + 0.0079397 Fe2+ + 0.0079397 Fe3+ + 0.261 L-glutamine + 0.261 L-glutamate + 0.40933 Glycine + 0.0018061 glycerol teichoic acid (n=45), linked, unsubstituted + 0.0018061 glycerol teichoic acid (n=45), linked, D-ala substituted + 0.0018061 glycerol teichoic acid (n=45), linked, glucose substituted + 0.0079397 Reduced glutathione + 0.042403 GTP + 41.257 H+ + 0.081948 L-histidine + 0.0018061 Isoheptadecanoyllipoteichoic acid (n=24), linked, unsubstituted + 0.0018061 Isoheptadecanoyllipoteichoic acid (n=24), linked, N-acetyl-D-glucosamine + 0.0018061 Isoheptadecanoyllipoteichoic acid (n=24), linked, D-alanine substituted + 0.0018061 Isoheptadecanoyllipoteichoic acid (n=24), linked, glucose substituted + 0.27043 L-isoleucine + 0.0079397 potassium + 0.34746 L-leucine + 0.3237 L-lysine + 0.1135 L-methionine + 0.0079397 magnesium + 0.0079397 Mn2+ + 0.0079397 Menaquinone 8 + 0.0079397 NAD+ + 0.0079397 NADP+ + 0.0085871 phosphatidylethanolamine (dioctadecanoyl, n-C18:0) + 0.0085871 Phosphatidylethanolamine (14-methyl-hexadecanoyl, anteiso-C17) + 0.0085871 Phosphatidylethanolamine (15-methyl-hexadecanoyl, iso-C17) + 0.0085871 Phosphatidylglycerol (dioctadecanoyl, n-C18:0) + 0.0085871 Phosphatidylglycerol (14-methyl-hexadecanoyl, anteiso-C17) + 0.0085871 Phosphatidylglycerol (15-methyl-hexadecanoyl, iso-C17) + 0.17619 L-phenylalanine + 0.0079397 Protoheme + 0.16103 L-proline + Protein biosynthesis + 0.0079397 Putrescine + 0.0079397 Pyridoxal 5-phosphate + 0.0079397 Ubiquinone-8 + 0.0079397 Riboflavin + RNA transcription + 0.21675 L-serine + 0.0079397 Siroheme + 0.0079397 sulfate + 0.0079397 Spermidine + 0.0018061 Stearoyllipoteichoic acid (n=24), linked, unsubstituted + 0.0018061 Stearoyllipoteichoic acid (n=24), linked, N-acetyl-D-glucosamine + 0.0018061 Stearoyllipoteichoic acid (n=24), linked, D-alanine substituted + 0.0018061 Stearoyllipoteichoic acid (n=24), linked, glucose substituted + 0.0018061 minor teichoic acid (acetylgalactosamine glucose phosphate, n=30) + 0.0079397 5,6,7,8-Tetrahydrofolate + 0.0079397 Thiamine diphosphate + 0.18684 L-threonine + 0.054496 L-tryptophan + 0.11104 L-tyrosine + 0.0018061 Undecaprenyl diphosphate + 0.028225 UTP + 0.30772 L-valine + 0.0079397 Zinc -> 0.0072242 Peptidoglycan polymer (n-1 subunits) + 41.257 ADP + 0.0079397 apoprotein + Produced biomass + 0.0079397 Cobinamide + 0.0079397 5,6-Dimethylbenzimidazole + 45.354 H2O + 41.2491 phosphate + 0.1849 Diphosphate  (cytosol)

10. NADH dehydrogenase (demethylmenaquinone-8 & 0 protons) (NADH9), EC 1.6.5.3
   2-Demethylmenaquinone 8 + H+ + NADH -> 2-Demethylmenaquinol 8 + NAD+  (cytosol)
   Genes: UMS_RS15750 or UMS_RS12835

11. Trimethylamine N-oxide reductase (demethylmenaquinol 8) (TMAOR2), EC 1.6.6.9
   2-Demethylmenaquinol 8 + H+ + Trimethylamine N-oxide -> 2-Demethylmenaquinone 8 + H2O + trimethylamine  (cytosol)

Genes: UMS_RS06410, UMS_RS06415, UMS_RS06405, UMS_RS06425, UMS_RS06420, 1158667.3.1848_19.peg, 1158667.3.1849.peg, UMS_RS12865, UMS_RS15750, UMS_RS12835